Glyoxylate and dicarboxylate metabolism in an organism or community that the file does not name
Subsystem of SRR9206155.asm1 (Gibbons-Lab/2021_microbiome_course_data), a genome-scale metabolic model of an organism or community that the file does not name. It holds 3 reactions and 5 genes.
The model file names no subsystems; reactions are grouped by the subsystem or pathway that their identifiers have in BiGG, VMH, KEGG or MetaCyc, so a group may be only a fragment of its pathway.

- 4 Hydroxy 2 oxoglutarate <-> Glyoxylate + Pyruvate in the cytosol. 2-dehydro-3-deoxy-phosphogluconate aldolase (EC 4.1.3.16, 4.1.3.42), encoded by k141_124_30.
- Glyoxylate + H2O + NAD+ -> 2 H+ + NADH + Oxalate in the cytosol. Glyoxylate oxidase, encoded by k141_57_43.
- (R)-3-Hydroxybutyryl-CoA <-> Crotonoyl-CoA + H2O in the cytosol. (3R)-3-Hydroxybutanoyl-CoA hydro-lyase (EC 4.2.1.55), encoded by k141_114_22 or k141_126_243 or k141_27_67.